bin.5.permissive (franciscozorrilla/metaGEM): Glycine and Serine Metabolism
Organism: an organism or community that the file does not name
4 reactions and 4 genes.
The model file names no subsystems; reactions are grouped by the subsystem or pathway that their identifiers have in BiGG, VMH, KEGG or MetaCyc, so a group may be only a fragment of its pathway.

1. Glycine hydroxymethyltransferase, reversible (GHMT2r), EC 2.1.2.1
   L-Serine + 5,6,7,8-Tetrahydrofolate ⇌ Glycine + H2O + 5,10-Methylenetetrahydrofolate  (cytosol)
   Genes: NODE_103_length_4644_cov_2_309436

2. Glycerate kinase (GLYCK2), EC 2.7.1.31
   ATP + (R)-Glycerate → D-Glycerate 2-phosphate + ADP + H+  (cytosol)
   Genes: NODE_99_length_4834_cov_2_466206

3. D-serine deaminase (SERD_D), EC 4.3.1.18
   D-Serine → Ammonium + Pyruvate  (cytosol)
   Genes: NODE_247_length_2318_cov_2_860362

4. L-serine deaminase (SERD_L), EC 4.3.1.19
   L-Serine → Ammonium + Pyruvate  (cytosol)
   Genes: NODE_86_length_5505_cov_2_720917

Genes: NODE_103_length_4644_cov_2_309436, NODE_99_length_4834_cov_2_466206, NODE_247_length_2318_cov_2_860362, NODE_86_length_5505_cov_2_720917